Organism: Homo sapiens
Category: Metabolic

Summary:
A triglyceride (TG, triacylglycerol, TAG, or triacylglyceride) is an ester derived from glycerol and three fatty acids. Triglycerides are the main constituents of body fat in humans and other animals, as well as vegetable fat. They are also present in the blood to enable the bidirectional transference of adipose fat and blood glucose from the liver, and are a major component of human skin oils. (Wikipedia) De novo biosynthesis of triglycerides is also known as the phosphatidic acid pathway, and it is mainly associated with the liver and adipose tissue. All membrane-localized enzymes are coloured dark green in the image. First, dihydroxyacetone phosphate (or glycerone phosphate) from glycolysis is used by the cytosolic enzyme glycerol-3-phosphate dehydrogenase [NAD(+)] to synthesize sn-glycerol 3-phosphate. Second, the mitochondrial outer membrane enzyme glycerol-3-phosphate acyltransferase esterifies an acyl-group to the sn-1 position of sn-glycerol 3-phosphate to form 1-acyl-sn-glycerol 3-phosphate (lysophosphatidic acid or LPA). The next three steps are localized to the endoplasmic reticulum membrane. The enzyme 1-acyl-sn-glycerol-3-phosphate acyltransferase converts LPA into phosphatidic acid (1,2-diacyl-sn-glycerol 3-phosphate) by esterifying an acyl-group to the sn-2 position of the glycerol backbone. Next, magnesium-dependent phosphatidate phosphatase catalyzes the conversion of phosphatidic acid into diacylglycerol. Last, the enzyme diacylglycerol O-acyltransferase synthesizes triacylglycerol from diacylglycerol and a fatty acyl-CoA.

Proteins:
Glycerol-3-phosphate acyltransferase 1, mitochondrial (GPAM, Q9HCL2); Glycerol-3-phosphate dehydrogenase [NAD(+)], cytoplasmic (GPD1, P21695); 1-acyl-sn-glycerol-3-phosphate acyltransferase alpha (AGPAT1, Q99943); Diacylglycerol O-acyltransferase 1 (DGAT1, O75907); Phosphatidate phosphatase LPIN1 (LPIN1, Q14693)

Metabolites:
Anteisopentacosanoyl-CoA; Anteisotridecanoyl-CoA; Coenzyme A; DG(a-25:0/a-13:0/0:0); Dihydroxyacetone phosphate; Glycerol 3-phosphate; Hydrogen Ion; LPA(a-25:0/0:0); NAD; NADH; PA(a-25:0/a-13:0); Phosphate; TG(a-25:0/a-13:0/a-13:0); Water

Reactions and transport:
1. NADH + Dihydroxyacetone phosphate + Hydrogen Ion => NAD + Glycerol 3-phosphate; catalyst: Glycerol-3-phosphate dehydrogenase [NAD(+)], cytoplasmic (GPD1)
2. Anteisopentacosanoyl-CoA + Glycerol 3-phosphate => Coenzyme A + LPA(a-25:0/0:0); catalyst: Glycerol-3-phosphate acyltransferase 1, mitochondrial (GPAM)
3. LPA(a-25:0/0:0) + Anteisotridecanoyl-CoA => Coenzyme A + PA(a-25:0/a-13:0); catalyst: 1-acyl-sn-glycerol-3-phosphate acyltransferase alpha (AGPAT1)
4. PA(a-25:0/a-13:0) + Water => DG(a-25:0/a-13:0/0:0) + Phosphate; catalyst: Phosphatidate phosphatase LPIN1 (LPIN1)
5. Anteisotridecanoyl-CoA + DG(a-25:0/a-13:0/0:0) => TG(a-25:0/a-13:0/a-13:0) + Coenzyme A; catalyst: Diacylglycerol O-acyltransferase 1 (DGAT1)

Linked pathways:
Glycolysis via Dihydroxyacetone phosphate

References:
PMID 18238778, PMID 21873652, PMID 16214399, PMID 8944226, PMID 24549054, PMID 7772607, PMID 14702039, PMID 17974005

Pathway: De Novo Triacylglycerol Biosynthesis TG(a-25:0/a-13:0/a-13:0) (SMP0039125, PW040029)